One subsystem of reduced_model_S40 (LewisLabUCSD/iCHO3K), a genome-scale metabolic model of an organism or community that the file does not name: 6 reactions and 7 genes.

reaction | equation | compartment | EC | gene rule | PMID
Desmosterol Reductase | H+ + NADPH + desmosterol; 3beta-cholesta-5,24-dien-3-ol => NADP+ + chsterol c | endoplasmic reticulum | - | Dhcr24 | -
Hydroxymethylglutaryl CoA reductase (ir) in cytosol | 2 H+ + 2 NADPH + hydroxymethylglutaryl coa c27h39n7o20p3s <=> 2 NADP+ + CoA + (r)-mevalonate; 3,5-dihydroxy-3-methylvaleric acid | cytosol | - | Hmgcr | -
mevalonate kinase (atp) cytosol | atp c10h12n5o13p3 + (r)-mevalonate; 3,5-dihydroxy-3-methylvaleric acid => H+ + adp c10h12n5o10p2 + r 5 phosphomevalonate c6h10o7p | cytosol | - | Mvk | -
phosphomevalonate kinase, cytosol | atp c10h12n5o13p3 + r 5 phosphomevalonate c6h10o7p => adp c10h12n5o10p2 + r 5 diphosphomevalonate c6h10o10p2 | cytosol | - | Pmvk | -
diphosphomevalonate decarboxylase, cytosol | atp c10h12n5o13p3 + r 5 diphosphomevalonate c6h10o10p2 => co2 + phosphate + adp c10h12n5o10p2 + isopentenyl diphosphate | cytosol | - | Mvd | -
isopentenyl-diphosphate D-isomerase | isopentenyl diphosphate <=> dimethylallyl diphosphate | cytosol | 5.3.3.2 | Idi2 or Idi1 | -

Subsystem: SQUALENE AND CHOLESTEROL SYNTHESIS